gapfilled_cpd00037_c0 (C-CoMP-STC/GEM-mit1002): Biotin metabolism
Organism: an organism or community that the file does not name
7 reactions and 5 genes.
The model file names no subsystems; reactions are grouped by the subsystem or pathway that their identifiers have in BiGG, VMH, KEGG or MetaCyc, so a group may be only a fragment of its pathway.

1. Biotin:CoA ligase (AMP-forming) (rxn00792_c0), EC 6.2.1.11, 6.3.4.10, 6.3.4.11
   ATP + BIOT => PPi + Biotinyl-5-AMP  (cytosol)
   Genes: 3423

2. Biotinyl-5'-AMP:apo-[carboxylase] ligase (AMP-forming) (rxn06864_c0), EC 6.3.4.10, 6.3.4.11, 6.3.4.15
   Biotinyl-5-AMP + Apo-[carboxylase] <=> AMP + H+ + Holo-[carboxylase]  (cytosol)
   Genes: 3423

3. 6-Carboxyhexanoyl-CoA:L-alanine C-carboxyhexanoyltransferase (decarboxylating) (rxn02297_c0), EC 2.3.1.47
   L-Alanine + H+ + Pimeloyl-CoA => CoA + CO2 + 8-Amino-7-oxononanoate  (cytosol)
   Genes: 1336

4. S-Adenosyl-L-methionine:8-amino-7-oxononanoate aminotransferase (rxn02312_c0), EC 2.6.1.62
   S-Adenosyl-L-methionine + 8-Amino-7-oxononanoate <=> 7-8-Diaminononanoate + S-Adenosyl-4-methylthio-2-oxobutanoate  (cytosol)
   Genes: 1334

5. 7,8-Diaminononanoate:carbon-dioxide cyclo-ligase (rxn02277_c0), EC 6.3.3.3
   ATP + CO2 + 7-8-Diaminononanoate => ADP + Phosphate + 3 H+ + Dethiobiotin  (cytosol)
   Genes: 1338

6. pimelyl-[acyl-carrier protein] methyl ester hydrolase (rxn16573_c0), EC 3.1.1.85
   H2O + O-[S-(6-methoxycarbonylhexanoyl)pantetheine-4'-phosphoryl]-L-serine(1-) residue <=> Methanol + 7-Hydroxy-7-oxoheptanoyl-[acyl-carrier protein]  (cytosol)
   Genes: 3895

7. RXN-11484 (rxn21864_c0), EC 2.3.1.47
   L-Alanine + H+ + 7-Hydroxy-7-oxoheptanoyl-[acyl-carrier protein] => CO2 + 8-Amino-7-oxononanoate + ACP  (cytosol)
   Genes: 1336